Lactobacillus_SEED_model (zimmmermann-kogadeeva-group/GEMsembler): Tryptophan metabolism
Organism: Lactiplantibacillus plantarum WCFS1
3 reactions and 3 genes.
The model file names no subsystems; reactions are grouped by the subsystem or pathway that their identifiers have in BiGG, VMH, KEGG or MetaCyc, so a group may be only a fragment of its pathway.

1. rxn03366, EC 1.2.1.-
   H2O + NADP + 5-(2'-Formylethyl)-4,6-dihydroxypicolinate <=> NADPH + 2 H+ + 5-(2'-Carboxyethyl)-4,6-dihydroxypicolinate  (cytosol_0)
   Genes: lp_1346 or lp_2570

2. rxn03365, EC 1.2.1.-
   H2O + NAD + 5-(2'-Formylethyl)-4,6-dihydroxypicolinate <=> NADH + 2 H+ + 5-(2'-Carboxyethyl)-4,6-dihydroxypicolinate  (cytosol_0)
   Genes: lp_2570 or lp_1346

3. Indole-3-acetamide amidohydrolase, EC 3.5.1.4
   H2O + Indole-3-acetamide => NH3 + Indoleacetate  (cytosol_0)
   Genes: lp_0433